A KEGG organism pathway
Organism: Blautia parvula (Prokaryotes > Bacteria > Clostridia > Blautia) (part 1 of 6)
Derived from the reference map by orthology, which does not show that the pathway is active here.

Reaction sequence 1
Step 1: Acetyl-[acyl-carrier protein] + Malonyl-[acyl-carrier protein] <=> Acetoacetyl-[acp]. Acetyl-[acyl-carrier protein] + Malonyl-[acyl-carrier protein] <=> Acetoacetyl-[acp] + CO2 + Acyl-carrier protein (R04355, EC 2.3.1.179). Catalysed by 3-oxoacyl-[acyl-carrier-protein] synthase II: fabF (LC508_00625).
Step 2: Acetoacetyl-[acp] <=> (3R)-3-Hydroxybutanoyl-[acyl-carrier protein]. (3R)-3-Hydroxybutanoyl-[acyl-carrier protein] + NADP+ <=> Acetoacetyl-[acp] + NADPH + H+ (R04533, EC 1.1.1.100). Catalysed by 3-oxoacyl-[acyl-carrier protein] reductase: fabG (LC508_00620).
Step 3: (3R)-3-Hydroxybutanoyl-[acyl-carrier protein] <=> But-2-enoyl-[acyl-carrier protein]. (3R)-3-Hydroxybutanoyl-[acyl-carrier protein] <=> But-2-enoyl-[acyl-carrier protein] + H2O (R04428, EC 4.2.1.59). Catalysed by 3-hydroxyacyl-[acyl-carrier-protein] dehydratase: fabZ (LC508_00635).
Step 4: But-2-enoyl-[acyl-carrier protein] <=> Butyryl-[acp]. Butyryl-[acp] + NAD+ <=> But-2-enoyl-[acyl-carrier protein] + NADH + H+ (R04429, EC 1.3.1.9). Catalysed by enoyl-[acyl-carrier protein] reductase / trans-2-enoyl-CoA reductase (NAD+): LC508_09255.
Step 5: Butyryl-[acp] + Malonyl-[acyl-carrier protein] <=> 3-Oxohexanoyl-[acp]. Butyryl-[acp] + Malonyl-[acyl-carrier protein] <=> 3-Oxohexanoyl-[acp] + CO2 + Acyl-carrier protein (R04952, EC 2.3.1.179). Catalysed by 3-oxoacyl-[acyl-carrier-protein] synthase II: fabF.
Step 6: 3-Oxohexanoyl-[acp] <=> (3R)-3-Hydroxyhexanoyl-[acyl-carrier protein]. (3R)-3-Hydroxyhexanoyl-[acyl-carrier protein] + NADP+ <=> 3-Oxohexanoyl-[acp] + NADPH + H+ (R04953, EC 1.1.1.100). Catalysed by 3-oxoacyl-[acyl-carrier protein] reductase: fabG.
Step 7: (3R)-3-Hydroxyhexanoyl-[acyl-carrier protein] <=> trans-Hex-2-enoyl-[acp]. (3R)-3-Hydroxyhexanoyl-[acyl-carrier protein] <=> trans-Hex-2-enoyl-[acp] + H2O (R04954, EC 4.2.1.59). Catalysed by 3-hydroxyacyl-[acyl-carrier-protein] dehydratase: fabZ.
Step 8: trans-Hex-2-enoyl-[acp] <=> Hexanoyl-[acp]. Hexanoyl-[acp] + NAD+ <=> trans-Hex-2-enoyl-[acp] + NADH + H+ (R04955, EC 1.3.1.9). Catalysed by enoyl-[acyl-carrier protein] reductase / trans-2-enoyl-CoA reductase (NAD+): LC508_09255.
Step 9: Hexanoyl-[acp] + Malonyl-[acyl-carrier protein] <=> 3-Oxooctanoyl-[acp]. Hexanoyl-[acp] + Malonyl-[acyl-carrier protein] <=> 3-Oxooctanoyl-[acp] + CO2 + Acyl-carrier protein (R04957, EC 2.3.1.179). Catalysed by 3-oxoacyl-[acyl-carrier-protein] synthase II: fabF.
Step 10: 3-Oxooctanoyl-[acp] <=> (3R)-3-Hydroxyoctanoyl-[acyl-carrier protein]. (3R)-3-Hydroxyoctanoyl-[acyl-carrier protein] + NADP+ <=> 3-Oxooctanoyl-[acp] + NADPH + H+ (R04536, EC 1.1.1.100). Catalysed by 3-oxoacyl-[acyl-carrier protein] reductase: fabG.
Step 11: (3R)-3-Hydroxyoctanoyl-[acyl-carrier protein] <=> trans-Oct-2-enoyl-[acp]. (3R)-3-Hydroxyoctanoyl-[acyl-carrier protein] <=> trans-Oct-2-enoyl-[acp] + H2O (R04537, EC 4.2.1.59). Catalysed by 3-hydroxyacyl-[acyl-carrier-protein] dehydratase: fabZ.
Step 12: trans-Oct-2-enoyl-[acp] <=> Octanoyl-[acp]. Octanoyl-[acp] + NAD+ <=> trans-Oct-2-enoyl-[acp] + NADH + H+ (R04958, EC 1.3.1.9). Catalysed by enoyl-[acyl-carrier protein] reductase / trans-2-enoyl-CoA reductase (NAD+): LC508_09255.
Step 13: Octanoyl-[acp] + Malonyl-[acyl-carrier protein] <=> 3-Oxodecanoyl-[acp]. Octanoyl-[acp] + Malonyl-[acyl-carrier protein] <=> 3-Oxodecanoyl-[acp] + CO2 + Acyl-carrier protein (R04960, EC 2.3.1.179). Catalysed by 3-oxoacyl-[acyl-carrier-protein] synthase II: fabF.
Step 14: 3-Oxodecanoyl-[acp] <=> (3R)-3-Hydroxydecanoyl-[acyl-carrier protein]. (3R)-3-Hydroxydecanoyl-[acyl-carrier protein] + NADP+ <=> 3-Oxodecanoyl-[acp] + NADPH (R04534, EC 1.1.1.100). Catalysed by 3-oxoacyl-[acyl-carrier protein] reductase: fabG.
Step 15: (3R)-3-Hydroxydecanoyl-[acyl-carrier protein] <=> trans-Dec-2-enoyl-[acp]. (3R)-3-Hydroxydecanoyl-[acyl-carrier protein] <=> trans-Dec-2-enoyl-[acp] + H2O (R04535, EC 4.2.1.59). Catalysed by 3-hydroxyacyl-[acyl-carrier-protein] dehydratase: fabZ.
Step 16: trans-Dec-2-enoyl-[acp] <=> Decanoyl-[acp]. Decanoyl-[acp] + NAD+ <=> trans-Dec-2-enoyl-[acp] + NADH + H+ (R04961, EC 1.3.1.9). Catalysed by enoyl-[acyl-carrier protein] reductase / trans-2-enoyl-CoA reductase (NAD+): LC508_09255.
Step 17: Decanoyl-[acp] + Malonyl-[acyl-carrier protein] <=> 3-Oxododecanoyl-[acp]. Decanoyl-[acp] + Malonyl-[acyl-carrier protein] <=> 3-Oxododecanoyl-[acp] + CO2 + Acyl-carrier protein (R04963, EC 2.3.1.179). Catalysed by 3-oxoacyl-[acyl-carrier-protein] synthase II: fabF.
Step 18: 3-Oxododecanoyl-[acp] <=> (3R)-3-Hydroxydodecanoyl-[acyl-carrier protein]. (3R)-3-Hydroxydodecanoyl-[acyl-carrier protein] + NADP+ <=> 3-Oxododecanoyl-[acp] + NADPH + H+ (R04964, EC 1.1.1.100). Catalysed by 3-oxoacyl-[acyl-carrier protein] reductase: fabG.
Step 19: (3R)-3-Hydroxydodecanoyl-[acyl-carrier protein] <=> trans-Dodec-2-enoyl-[acp]. (3R)-3-Hydroxydodecanoyl-[acyl-carrier protein] <=> trans-Dodec-2-enoyl-[acp] + H2O (R04965, EC 4.2.1.59). Catalysed by 3-hydroxyacyl-[acyl-carrier-protein] dehydratase: fabZ.
Step 20: trans-Dodec-2-enoyl-[acp] <=> Dodecanoyl-[acyl-carrier protein]. Dodecanoyl-[acyl-carrier protein] + NAD+ <=> trans-Dodec-2-enoyl-[acp] + NADH + H+ (R04724, EC 1.3.1.9). Catalysed by enoyl-[acyl-carrier protein] reductase / trans-2-enoyl-CoA reductase (NAD+): LC508_09255.
Step 21: Dodecanoyl-[acyl-carrier protein] + Malonyl-[acyl-carrier protein] <=> 3-Oxotetradecanoyl-[acp]. Dodecanoyl-[acyl-carrier protein] + Malonyl-[acyl-carrier protein] <=> 3-Oxotetradecanoyl-[acp] + CO2 + Acyl-carrier protein (R04726, EC 2.3.1.179). Catalysed by 3-oxoacyl-[acyl-carrier-protein] synthase II: fabF.
Step 22: 3-Oxotetradecanoyl-[acp] <=> (3R)-3-Hydroxytetradecanoyl-[acyl-carrier protein]. (3R)-3-Hydroxytetradecanoyl-[acyl-carrier protein] + NADP+ <=> 3-Oxotetradecanoyl-[acp] + NADPH + H+ (R04566, EC 1.1.1.100). Catalysed by 3-oxoacyl-[acyl-carrier protein] reductase: fabG.
Step 23: (3R)-3-Hydroxytetradecanoyl-[acyl-carrier protein] <=> trans-Tetradec-2-enoyl-[acp]. (3R)-3-Hydroxytetradecanoyl-[acyl-carrier protein] <=> trans-Tetradec-2-enoyl-[acp] + H2O (R04568, EC 4.2.1.59). Catalysed by 3-hydroxyacyl-[acyl-carrier-protein] dehydratase: fabZ.
Step 24: trans-Tetradec-2-enoyl-[acp] <=> Tetradecanoyl-[acp]. Tetradecanoyl-[acp] + NAD+ <=> trans-Tetradec-2-enoyl-[acp] + NADH + H+ (R04966, EC 1.3.1.9). Catalysed by enoyl-[acyl-carrier protein] reductase / trans-2-enoyl-CoA reductase (NAD+): LC508_09255.
Step 25: Tetradecanoyl-[acp] + Malonyl-[acyl-carrier protein] <=> 3-Oxohexadecanoyl-[acp]. Tetradecanoyl-[acp] + Malonyl-[acyl-carrier protein] <=> 3-Oxohexadecanoyl-[acp] + CO2 + Acyl-carrier protein (R04968, EC 2.3.1.179). Catalysed by 3-oxoacyl-[acyl-carrier-protein] synthase II: fabF.
Step 26: 3-Oxohexadecanoyl-[acp] <=> (3R)-3-Hydroxypalmitoyl-[acyl-carrier protein]. (3R)-3-Hydroxypalmitoyl-[acyl-carrier protein] + NADP+ <=> 3-Oxohexadecanoyl-[acp] + NADPH + H+ (R04543, EC 1.1.1.100). Catalysed by 3-oxoacyl-[acyl-carrier protein] reductase: fabG.
Step 27: (3R)-3-Hydroxypalmitoyl-[acyl-carrier protein] <=> trans-Hexadec-2-enoyl-[acp]. (3R)-3-Hydroxypalmitoyl-[acyl-carrier protein] <=> trans-Hexadec-2-enoyl-[acp] + H2O (R04544, EC 4.2.1.59). Catalysed by 3-hydroxyacyl-[acyl-carrier-protein] dehydratase: fabZ.
Step 28: trans-Hexadec-2-enoyl-[acp] <=> Hexadecanoyl-[acp]. Hexadecanoyl-[acp] + NAD+ <=> trans-Hexadec-2-enoyl-[acp] + NADH + H+ (R04969, EC 1.3.1.9). Catalysed by enoyl-[acyl-carrier protein] reductase / trans-2-enoyl-CoA reductase (NAD+): LC508_09255.

Reaction sequence 2
Step 1: beta-D-Glucose 6-phosphate <=> D-Glucono-1,5-lactone 6-phosphate. beta-D-Glucose 6-phosphate + NADP+ <=> D-Glucono-1,5-lactone 6-phosphate + NADPH + H+ (R02736, EC 1.1.1.363, 1.1.1.49). Catalysed by glucose-6-phosphate 1-dehydrogenase: zwf (LC508_24245). Alternatively: beta-D-Glucose 6-phosphate + NAD+ <=> D-Glucono-1,5-lactone 6-phosphate + NADH + H+ (R10907, EC 1.1.1.363). Catalysed by glucose-6-phosphate 1-dehydrogenase: zwf.
Step 2: D-Glucono-1,5-lactone 6-phosphate <=> 6-Phospho-D-gluconate. D-Glucono-1,5-lactone 6-phosphate + H2O <=> 6-Phospho-D-gluconate (R02035, EC 3.1.1.31). Catalysed by 6-phosphogluconolactonase: LC508_10045, LC508_22275, LC508_24235.
Step 3: 6-Phospho-D-gluconate <=> D-Ribulose 5-phosphate. 6-Phospho-D-gluconate + NADP+ <=> D-Ribulose 5-phosphate + CO2 + NADPH + H+ (R01528, EC 1.1.1.44). Catalysed by 6-phosphogluconate dehydrogenase: gndA (LC508_24240). Alternatively: 6-Phospho-D-gluconate + NAD+ <=> D-Ribulose 5-phosphate + CO2 + NADH + H+ (R10221, EC 1.1.1.343). Catalysed by 6-phosphogluconate dehydrogenase: gndA.
Step 4: D-Ribulose 5-phosphate <=> D-Xylulose 5-phosphate (R01529, EC 5.1.3.1). Catalysed by ribulose-phosphate 3-epimerase: LC508_21020, rpe (LC508_27010).
Step 5: From the product of step 3: D-Ribulose 5-phosphate <=> D-Ribose 5-phosphate. D-Ribose 5-phosphate <=> D-Ribulose 5-phosphate (R01056, EC 5.3.1.6). Catalysed by ribose 5-phosphate isomerase A: rpiA (LC508_24230); ribose 5-phosphate isomerase B: rpiB (LC508_11185), rpiB (LC508_16360).
Step 6: D-Ribose 5-phosphate + D-Xylulose 5-phosphate <=> Sedoheptulose 7-phosphate + D-Glyceraldehyde 3-phosphate. Sedoheptulose 7-phosphate + D-Glyceraldehyde 3-phosphate <=> D-Ribose 5-phosphate + D-Xylulose 5-phosphate (R01641, EC 2.2.1.1). Catalysed by transketolase: LC508_10210, LC508_10215, LC508_15435, LC508_15440, LC508_16375, LC508_16380, LC508_21005, LC508_21010, LC508_25865, LC508_25870.
Step 7: Sedoheptulose 7-phosphate + D-Glyceraldehyde 3-phosphate <=> D-Erythrose 4-phosphate + D-Fructose 6-phosphate (R08575, EC 2.2.1.2). Catalysed by transaldolase: fsa (LC508_15445).
Step 8: D-Erythrose 4-phosphate + D-Xylulose 5-phosphate <=> D-Fructose 6-phosphate + D-Glyceraldehyde 3-phosphate. D-Fructose 6-phosphate + D-Glyceraldehyde 3-phosphate <=> D-Erythrose 4-phosphate + D-Xylulose 5-phosphate (R01067, EC 2.2.1.1). Catalysed by transketolase: LC508_10210, LC508_10215, LC508_15435, LC508_15440, LC508_16375, LC508_16380, LC508_21005, LC508_21010, LC508_25865, LC508_25870.
Step 9: D-Fructose 6-phosphate <=> alpha-D-Glucose 6-phosphate. alpha-D-Glucose 6-phosphate <=> D-Fructose 6-phosphate (R13199, EC 5.3.1.9). Catalysed by glucose-6-phosphate isomerase: LC508_19050, LC508_22150.
Step 10: alpha-D-Glucose 6-phosphate <=> beta-D-Glucose 6-phosphate (R02739, EC 5.3.1.9). Catalysed by glucose-6-phosphate isomerase: LC508_19050, LC508_22150.

Reaction sequence 3
Step 1: Pyruvate <=> (S)-2-Acetolactate. (S)-2-Acetolactate + CO2 <=> 2 Pyruvate (R00226, EC 2.2.1.6). Catalysed by acetolactate synthase I/II/III large subunit: ilvB (LC508_01250), ilvB (LC508_11045); acetolactate synthase I/III small subunit: ilvN (LC508_06055), ilvN (LC508_11050).
Step 2: (S)-2-Acetolactate <=> 3-Hydroxy-3-methyl-2-oxobutanoic acid (R05071, EC 1.1.1.86). Catalysed by ketol-acid reductoisomerase: ilvC (LC508_06050).
Step 3: 3-Hydroxy-3-methyl-2-oxobutanoic acid => (R)-2,3-Dihydroxy-3-methylbutanoate. (R)-2,3-Dihydroxy-3-methylbutanoate + NADP+ <=> 3-Hydroxy-3-methyl-2-oxobutanoic acid + NADPH + H+ (R04440, EC 1.1.1.86). Catalysed by ketol-acid reductoisomerase: ilvC.
* Alternative to steps 2-3: (S)-2-Acetolactate => (R)-2,3-Dihydroxy-3-methylbutanoate. (R)-2,3-Dihydroxy-3-methylbutanoate + NADP+ <=> (S)-2-Acetolactate + NADPH + H+ (R04439, EC 1.1.1.86). Catalysed by ketol-acid reductoisomerase: ilvC.
Step 4: (R)-2,3-Dihydroxy-3-methylbutanoate <=> 3-Methyl-2-oxobutanoic acid. (R)-2,3-Dihydroxy-3-methylbutanoate <=> 3-Methyl-2-oxobutanoic acid + H2O (R04441, EC 4.2.1.9). Catalysed by dihydroxy-acid dehydratase: ilvD (LC508_01245), ilvD (LC508_05290), LC508_20735, LC508_22130.
Step 5: 3-Methyl-2-oxobutanoic acid <=> L-Valine. L-Valine + 2-Oxoglutarate <=> 3-Methyl-2-oxobutanoic acid + L-Glutamate (R01214, EC 2.6.1.42). Catalysed by branched-chain amino acid aminotransferase: LC508_13315.
Step 6: New starting compound: 2-Oxobutanoate <=> (S)-2-Aceto-2-hydroxybutanoate. Pyruvate + 2-Oxobutanoate <=> (S)-2-Aceto-2-hydroxybutanoate + CO2 (R08648, EC 2.2.1.6). Catalysed by acetolactate synthase I/II/III large subunit: ilvB; acetolactate synthase I/III small subunit: ilvN.
Step 7: (S)-2-Aceto-2-hydroxybutanoate <=> (R)-3-Hydroxy-3-methyl-2-oxopentanoate (R05069, EC 1.1.1.86). Catalysed by ketol-acid reductoisomerase: ilvC.
Step 8: (R)-3-Hydroxy-3-methyl-2-oxopentanoate => (R)-2,3-Dihydroxy-3-methylpentanoate. (R)-2,3-Dihydroxy-3-methylpentanoate + NADP+ <=> (R)-3-Hydroxy-3-methyl-2-oxopentanoate + NADPH + H+ (R05068, EC 1.1.1.86). Catalysed by ketol-acid reductoisomerase: ilvC.
Step 9: (R)-2,3-Dihydroxy-3-methylpentanoate <=> (S)-3-Methyl-2-oxopentanoic acid. (R)-2,3-Dihydroxy-3-methylpentanoate <=> (S)-3-Methyl-2-oxopentanoic acid + H2O (R05070, EC 4.2.1.9). Catalysed by dihydroxy-acid dehydratase: ilvD, LC508_20735, LC508_22130.
Step 10: (S)-3-Methyl-2-oxopentanoic acid <=> L-Isoleucine. L-Isoleucine + 2-Oxoglutarate <=> (S)-3-Methyl-2-oxopentanoic acid + L-Glutamate (R02199, EC 2.6.1.42). Catalysed by branched-chain amino acid aminotransferase: LC508_13315.

Reaction sequence 4
Step 1: 5-Phospho-alpha-D-ribose 1-diphosphate <=> 1-(5-Phospho-D-ribosyl)-ATP. 1-(5-Phospho-D-ribosyl)-ATP + Diphosphate <=> ATP + 5-Phospho-alpha-D-ribose 1-diphosphate (R01071, EC 2.4.2.17). Catalysed by ATP phosphoribosyltransferase: hisG (LC508_21455); ATP phosphoribosyltransferase regulatory subunit: hisZ (LC508_21450).
Step 2: 1-(5-Phospho-D-ribosyl)-ATP <=> Phosphoribosyl-AMP. 1-(5-Phospho-D-ribosyl)-ATP + H2O <=> Phosphoribosyl-AMP + Diphosphate (R04035, EC 3.6.1.31). Catalysed by phosphoribosyl-ATP pyrophosphohydrolase: hisE (LC508_21490).
Step 3: Phosphoribosyl-AMP <=> 5-(5-Phospho-D-ribosylaminoformimino)-1-(5-phosphoribosyl)-imidazole-4-carboxamide. Phosphoribosyl-AMP + H2O <=> 5-(5-Phospho-D-ribosylaminoformimino)-1-(5-phosphoribosyl)-imidazole-4-carboxamide (R04037, EC 3.5.4.19). Catalysed by phosphoribosyl-AMP cyclohydrolase: hisI (LC508_21485).
Step 4: 5-(5-Phospho-D-ribosylaminoformimino)-1-(5-phosphoribosyl)-imidazole-4-carboxamide <=> N-(5'-Phospho-D-1'-ribulosylformimino)-5-amino-1-(5''-phospho-D-ribosyl)-4-imidazolecarboxamide (R04640, EC 5.3.1.16). Catalysed by phosphoribosylformimino-5-aminoimidazole carboxamide ribotide isomerase: hisA (LC508_21475).
Step 5: N-(5'-Phospho-D-1'-ribulosylformimino)-5-amino-1-(5''-phospho-D-ribosyl)-4-imidazolecarboxamide <=> D-erythro-1-(Imidazol-4-yl)glycerol 3-phosphate. N-(5'-Phospho-D-1'-ribulosylformimino)-5-amino-1-(5''-phospho-D-ribosyl)-4-imidazolecarboxamide + L-Glutamine <=> D-erythro-1-(Imidazol-4-yl)glycerol 3-phosphate + 1-(5'-Phosphoribosyl)-5-amino-4-imidazolecarboxamide + L-Glutamate (R04558, EC 4.3.2.10). Catalysed by imidazole glycerol-phosphate synthase subunit HisF: hisF (LC508_21480); imidazole glycerol-phosphate synthase subunit HisH: hisH (LC508_21470).
Step 6: D-erythro-1-(Imidazol-4-yl)glycerol 3-phosphate <=> 3-(Imidazol-4-yl)-2-oxopropyl phosphate. D-erythro-1-(Imidazol-4-yl)glycerol 3-phosphate <=> 3-(Imidazol-4-yl)-2-oxopropyl phosphate + H2O (R03457, EC 4.2.1.19). Catalysed by imidazoleglycerol-phosphate dehydratase: hisB (LC508_21465).
Step 7: 3-(Imidazol-4-yl)-2-oxopropyl phosphate <=> L-Histidinol phosphate. L-Histidinol phosphate + 2-Oxoglutarate <=> 3-(Imidazol-4-yl)-2-oxopropyl phosphate + L-Glutamate (R03243, EC 2.6.1.9). Catalysed by histidinol-phosphate aminotransferase: hisC (LC508_21460).
Step 8: L-Histidinol phosphate <=> L-Histidinol. L-Histidinol phosphate + H2O <=> L-Histidinol + Orthophosphate (R03013, EC 3.1.3.15). Catalysed by histidinol-phosphatase (PHP family): LC508_00995.
Step 9: L-Histidinol <=> L-Histidinal. L-Histidinol + NAD+ <=> L-Histidinal + NADH + H+ (R03012, EC 1.1.1.23). Catalysed by histidinol dehydrogenase: hisD (LC508_21365).
Step 10: L-Histidinal <=> L-Histidine. L-Histidinal + H2O + NAD+ <=> L-Histidine + NADH + H+ (R01163, EC 1.1.1.23). Catalysed by histidinol dehydrogenase: hisD.

Reaction sequence 5
Step 1: alpha-D-Glucose <=> alpha-D-Glucose 6-phosphate. ATP + alpha-D-Glucose <=> ADP + alpha-D-Glucose 6-phosphate (R01786, EC 2.7.1.2). Catalysed by glucokinase: LC508_23775, LC508_24855, LC508_27640.
Step 2: alpha-D-Glucose 6-phosphate <=> D-Fructose 6-phosphate. Reaction R13199 (LC508_19050, LC508_22150), as in step 9 of reaction sequence 2.
Step 3: D-Fructose 6-phosphate <=> D-Fructose 1,6-bisphosphate. ATP + D-Fructose 6-phosphate <=> ADP + D-Fructose 1,6-bisphosphate (R00756, EC 2.7.1.11). Catalysed by 6-phosphofructokinase 1: pfkA (LC508_19020); ATP-dependent phosphofructokinase / diphosphate-dependent phosphofructokinase: LC508_07735, LC508_15470, LC508_16355, LC508_27780.
Step 4: D-Fructose 1,6-bisphosphate <=> Glycerone phosphate + D-Glyceraldehyde 3-phosphate (R01068, EC 4.1.2.13). Catalysed by fructose-bisphosphate aldolase, class I: LC508_06825; fructose-bisphosphate aldolase, class II: fba (LC508_07680), LC508_13150, fba (LC508_16350), LC508_24035.
Step 5: Glycerone phosphate <=> D-Glyceraldehyde 3-phosphate. D-Glyceraldehyde 3-phosphate <=> Glycerone phosphate (R01015, EC 5.3.1.1). Catalysed by triosephosphate isomerase (TIM): tpiA (LC508_01010), LC508_21030.
Step 6: D-Glyceraldehyde 3-phosphate <=> 3-Phospho-D-glyceroyl phosphate. D-Glyceraldehyde 3-phosphate + Orthophosphate + NAD+ <=> 3-Phospho-D-glyceroyl phosphate + NADH + H+ (R01061, EC 1.2.1.12). Catalysed by glyceraldehyde 3-phosphate dehydrogenase (phosphorylating): gap (LC508_01000).
Step 7: 3-Phospho-D-glyceroyl phosphate <=> 3-Phospho-D-glycerate. ATP + 3-Phospho-D-glycerate <=> ADP + 3-Phospho-D-glyceroyl phosphate (R01512, EC 2.7.2.3). Catalysed by phosphoglycerate kinase: LC508_01005.
Step 8: 3-Phospho-D-glycerate <=> 2-Phospho-D-glycerate. 2-Phospho-D-glycerate <=> 3-Phospho-D-glycerate (R01518, EC 5.4.2.12). Catalysed by 2,3-bisphosphoglycerate-independent phosphoglycerate mutase: gpmI (LC508_01040); 2,3-bisphosphoglycerate-independent phosphoglycerate mutase: LC508_23280.
Step 9: 2-Phospho-D-glycerate <=> Phosphoenolpyruvate. 2-Phospho-D-glycerate <=> Phosphoenolpyruvate + H2O (R00658, EC 4.2.1.11). Catalysed by enolase 1/2/3: eno (LC508_01090).
Step 10: Phosphoenolpyruvate <=> Pyruvate. ATP + Pyruvate <=> ADP + Phosphoenolpyruvate (R00200, EC 2.7.1.40). Catalysed by pyruvate kinase: pyk (LC508_10030).

Reaction sequence 6
Step 1: Cob(II)yrinate a,c diamide <=> Adenosyl cobyrinate a,c diamide. 2 ATP + 2 Cob(II)yrinate a,c diamide + [Reduced NADPH---hemoprotein reductase] <=> 2 Triphosphate + 2 Adenosyl cobyrinate a,c diamide + [Oxidized NADPH---hemoprotein reductase] (R12184, EC 2.5.1.17). Catalysed by cob(I)alamin adenosyltransferase: LC508_23215.
Step 2: Adenosyl cobyrinate a,c diamide <=> Adenosyl cobyrinate hexaamide. Adenosyl cobyrinate a,c diamide + 4 L-Glutamine + 4 ATP + 4 H2O <=> Adenosyl cobyrinate hexaamide + 4 L-Glutamate + 4 Orthophosphate + 4 ADP (R05225, EC 6.3.5.10). Catalysed by adenosylcobyric acid synthase: LC508_02910.
Step 3: Adenosyl cobyrinate hexaamide <=> Adenosyl cobinamide. ATP + Adenosyl cobyrinate hexaamide + (R)-1-Aminopropan-2-ol <=> ADP + Orthophosphate + Adenosyl cobinamide (R07302, EC 6.3.1.10). Catalysed by adenosylcobinamide-phosphate synthase: cbiB (LC508_02900).
Step 4: Adenosyl cobinamide <=> Adenosyl cobinamide phosphate. Adenosyl cobinamide + ATP <=> Adenosyl cobinamide phosphate + ADP (R05221, EC 2.7.1.156). Catalysed by adenosylcobinamide kinase / adenosylcobinamide-phosphate guanylyltransferase: LC508_02880. Alternatively: Adenosyl cobinamide + GTP <=> Adenosyl cobinamide phosphate + GDP (R06558, EC 2.7.1.156). Catalysed by adenosylcobinamide kinase / adenosylcobinamide-phosphate guanylyltransferase: LC508_02880.
* Alternative to steps 3-4: Adenosyl cobyrinate hexaamide <=> Adenosyl cobinamide phosphate. Adenosyl cobyrinate hexaamide + D-1-Aminopropan-2-ol O-phosphate + ATP <=> Adenosyl cobinamide phosphate + ADP + Orthophosphate (R06529, EC 6.3.1.10). Catalysed by adenosylcobinamide-phosphate synthase: cbiB.
Step 5: Adenosyl cobinamide phosphate <=> Adenosine-GDP-cobinamide. Adenosyl cobinamide phosphate + GTP <=> Adenosine-GDP-cobinamide + Diphosphate (R05222, EC 2.7.7.62). Catalysed by adenosylcobinamide kinase / adenosylcobinamide-phosphate guanylyltransferase: LC508_02880.
Step 6: New starting compound: Dimethylbenzimidazole <=> N1-(5-Phospho-alpha-D-ribosyl)-5,6-dimethylbenzimidazole. Nicotinate D-ribonucleotide + Dimethylbenzimidazole <=> Nicotinate + N1-(5-Phospho-alpha-D-ribosyl)-5,6-dimethylbenzimidazole + H+ (R04148, EC 2.4.2.21). Catalysed by nicotinate-nucleotide--dimethylbenzimidazole phosphoribosyltransferase: cobT (LC508_02875).
Step 7: N1-(5-Phospho-alpha-D-ribosyl)-5,6-dimethylbenzimidazole <=> alpha-Ribazole. N1-(5-Phospho-alpha-D-ribosyl)-5,6-dimethylbenzimidazole + H2O <=> alpha-Ribazole + Orthophosphate (R04594, EC 3.1.3.73). Catalysed by alpha-ribazole phosphatase: LC508_02895.
Step 8: Adenosine-GDP-cobinamide + alpha-Ribazole <=> Cobamide coenzyme. Cobamide coenzyme + GMP <=> Adenosine-GDP-cobinamide + alpha-Ribazole (R05223, EC 2.7.8.26). Catalysed by adenosylcobinamide-GDP ribazoletransferase: cobS (LC508_02885).

Reaction sequence 7
Step 1: D-Glyceraldehyde 3-phosphate + Pyruvate <=> 1-Deoxy-D-xylulose 5-phosphate. Pyruvate + D-Glyceraldehyde 3-phosphate <=> 1-Deoxy-D-xylulose 5-phosphate + CO2 (R05636, EC 2.2.1.7). Catalysed by 1-deoxy-D-xylulose-5-phosphate synthase: dxs (LC508_00845).
Step 2: 1-Deoxy-D-xylulose 5-phosphate <=> 2-C-Methyl-D-erythritol 4-phosphate. 2-C-Methyl-D-erythritol 4-phosphate + NADP+ <=> 1-Deoxy-D-xylulose 5-phosphate + NADPH + H+ (R05688, EC 1.1.1.267). Catalysed by 1-deoxy-D-xylulose-5-phosphate reductoisomerase: dxr (LC508_01720).
Step 3: 2-C-Methyl-D-erythritol 4-phosphate <=> 4-(Cytidine 5'-diphospho)-2-C-methyl-D-erythritol. 2-C-Methyl-D-erythritol 4-phosphate + CTP <=> 4-(Cytidine 5'-diphospho)-2-C-methyl-D-erythritol + Diphosphate (R05633, EC 2.7.7.60). Catalysed by 2-C-methyl-D-erythritol 4-phosphate cytidylyltransferase: ispD (LC508_24905), LC508_26880.
Step 4: 4-(Cytidine 5'-diphospho)-2-C-methyl-D-erythritol <=> 2-Phospho-4-(cytidine 5'-diphospho)-2-C-methyl-D-erythritol. 4-(Cytidine 5'-diphospho)-2-C-methyl-D-erythritol + ATP <=> 2-Phospho-4-(cytidine 5'-diphospho)-2-C-methyl-D-erythritol + ADP (R05634, EC 2.7.1.148). Catalysed by 4-diphosphocytidyl-2-C-methyl-D-erythritol kinase: ispE (LC508_15735).
Step 5: 2-Phospho-4-(cytidine 5'-diphospho)-2-C-methyl-D-erythritol <=> 2-C-Methyl-D-erythritol 2,4-cyclodiphosphate. 2-Phospho-4-(cytidine 5'-diphospho)-2-C-methyl-D-erythritol <=> 2-C-Methyl-D-erythritol 2,4-cyclodiphosphate + CMP (R05637, EC 4.6.1.12). Catalysed by 2-C-methyl-D-erythritol 2,4-cyclodiphosphate synthase: ispF (LC508_10360).
Step 6: 2-C-Methyl-D-erythritol 2,4-cyclodiphosphate <=> 1-Hydroxy-2-methyl-2-butenyl 4-diphosphate. 2-C-Methyl-D-erythritol 2,4-cyclodiphosphate + 2 Reduced ferredoxin <=> 1-Hydroxy-2-methyl-2-butenyl 4-diphosphate + H2O + 2 Oxidized ferredoxin (R08689, EC 1.17.7.1). Catalysed by (E)-4-hydroxy-3-methylbut-2-enyl-diphosphate synthase: ispG (LC508_13300). Alternatively: 1-Hydroxy-2-methyl-2-butenyl 4-diphosphate + H2O + Oxidized flavodoxin <=> 2-C-Methyl-D-erythritol 2,4-cyclodiphosphate + Reduced flavodoxin (R10859, EC 1.17.7.3). Catalysed by (E)-4-hydroxy-3-methylbut-2-enyl-diphosphate synthase: ispG.
Step 7: 1-Hydroxy-2-methyl-2-butenyl 4-diphosphate <=> Isopentenyl diphosphate. 1-Hydroxy-2-methyl-2-butenyl 4-diphosphate + 2 Reduced ferredoxin + 2 H+ <=> Isopentenyl diphosphate + 2 Oxidized ferredoxin + H2O (R05884, EC 1.17.7.4). Catalysed by 4-hydroxy-3-methylbut-2-en-1-yl diphosphate reductase: ispH (LC508_03445).
Step 8: Isopentenyl diphosphate <=> Dimethylallyl diphosphate (R01123, EC 5.3.3.2). Catalysed by isopentenyl-diphosphate Delta-isomerase: idi (LC508_26065).

Reaction sequence 8
Step 1: L-Aspartate <=> 4-Phospho-L-aspartate. ATP + L-Aspartate <=> ADP + 4-Phospho-L-aspartate (R00480, EC 2.7.2.4). Catalysed by aspartate kinase: LC508_02165, LC508_09745.
Step 2: 4-Phospho-L-aspartate <=> L-Aspartate 4-semialdehyde. L-Aspartate 4-semialdehyde + Orthophosphate + NADP+ <=> 4-Phospho-L-aspartate + NADPH + H+ (R02291, EC 1.2.1.11). Catalysed by aspartate-semialdehyde dehydrogenase: asd (LC508_01480).
Step 3: L-Aspartate 4-semialdehyde <=> (2S,4S)-4-Hydroxy-2,3,4,5-tetrahydrodipicolinate. L-Aspartate 4-semialdehyde + Pyruvate <=> (2S,4S)-4-Hydroxy-2,3,4,5-tetrahydrodipicolinate + H2O (R10147, EC 4.3.3.7). Catalysed by 4-hydroxy-tetrahydrodipicolinate synthase: dapA (LC508_05380), dapA (LC508_23220).
Step 4: (2S,4S)-4-Hydroxy-2,3,4,5-tetrahydrodipicolinate <=> 2,3,4,5-Tetrahydrodipicolinate. 2,3,4,5-Tetrahydrodipicolinate + NAD+ + H2O <=> (2S,4S)-4-Hydroxy-2,3,4,5-tetrahydrodipicolinate + NADH + H+ (R04198, EC 1.17.1.8). Catalysed by 4-hydroxy-tetrahydrodipicolinate reductase: dapB (LC508_23225). Alternatively: 2,3,4,5-Tetrahydrodipicolinate + NADP+ + H2O <=> (2S,4S)-4-Hydroxy-2,3,4,5-tetrahydrodipicolinate + NADPH + H+ (R04199, EC 1.17.1.8). Catalysed by 4-hydroxy-tetrahydrodipicolinate reductase: dapB.
Step 5: 2,3,4,5-Tetrahydrodipicolinate <=> LL-2,6-Diaminoheptanedioate. LL-2,6-Diaminoheptanedioate + 2-Oxoglutarate <=> 2,3,4,5-Tetrahydrodipicolinate + L-Glutamate + H2O (R07613, EC 2.6.1.83). Catalysed by LL-diaminopimelate aminotransferase: LC508_20320.
Step 6: LL-2,6-Diaminoheptanedioate <=> meso-2,6-Diaminoheptanedioate (R02735, EC 5.1.1.7). Catalysed by diaminopimelate epimerase: dapF (LC508_24125), dapF (LC508_25755).
Step 7: meso-2,6-Diaminoheptanedioate <=> L-Lysine. meso-2,6-Diaminoheptanedioate <=> L-Lysine + CO2 (R00451, EC 4.1.1.20). Catalysed by diaminopimelate decarboxylase: LC508_10020, lysA (LC508_27670).

Reaction sequence 9
Step 1: Oxaloacetate <=> Phosphoenolpyruvate. ATP + Oxaloacetate <=> ADP + Phosphoenolpyruvate + CO2 (R00341, EC 4.1.1.49). Catalysed by phosphoenolpyruvate carboxykinase (ATP): LC508_05915.
Step 2: Phosphoenolpyruvate <=> 2-Phospho-D-glycerate. Reaction R00658 (eno), as in step 9 of reaction sequence 5.
Step 3: 2-Phospho-D-glycerate <=> 3-Phospho-D-glycerate. Reaction R01518 (gpmI, LC508_23280), as in step 8 of reaction sequence 5.
Step 4: 3-Phospho-D-glycerate <=> 3-Phospho-D-glyceroyl phosphate. Reaction R01512 (LC508_01005), as in step 7 of reaction sequence 5.
Step 5: 3-Phospho-D-glyceroyl phosphate <=> D-Glyceraldehyde 3-phosphate. Reaction R01061 (gap), as in step 6 of reaction sequence 5.
Step 6: D-Glyceraldehyde 3-phosphate <=> Glycerone phosphate. Reaction R01015 (tpiA, LC508_21030), as in step 5 of reaction sequence 5.
Step 7: Glycerone phosphate + D-Glyceraldehyde 3-phosphate <=> D-Fructose 1,6-bisphosphate. Reaction R01068 (LC508_06825, fba, LC508_13150, LC508_24035), as in step 4 of reaction sequence 5.
Step 8: D-Fructose 1,6-bisphosphate <=> D-Fructose 6-phosphate. D-Fructose 1,6-bisphosphate + H2O <=> D-Fructose 6-phosphate + Orthophosphate (R00762, EC 3.1.3.11). Catalysed by fructose-1,6-bisphosphatase III: LC508_07235.

Reaction sequence 10
Step 1: D-Fructose 6-phosphate <=> D-Glucosamine 6-phosphate. L-Glutamine + D-Fructose 6-phosphate <=> L-Glutamate + D-Glucosamine 6-phosphate (R00768, EC 2.6.1.16). Catalysed by glutamine---fructose-6-phosphate transaminase (isomerizing): glmS (LC508_11480).
Step 2: D-Glucosamine 6-phosphate <=> alpha-D-Glucosamine 1-phosphate. alpha-D-Glucosamine 1-phosphate <=> D-Glucosamine 6-phosphate (R02060, EC 5.4.2.10). Catalysed by phosphoglucosamine mutase: glmM (LC508_11400).
Step 3: alpha-D-Glucosamine 1-phosphate <=> N-Acetyl-alpha-D-glucosamine 1-phosphate. Acetyl-CoA + alpha-D-Glucosamine 1-phosphate <=> CoA + N-Acetyl-alpha-D-glucosamine 1-phosphate (R05332, EC 2.3.1.157). Catalysed by bifunctional UDP-N-acetylglucosamine pyrophosphorylase / glucosamine-1-phosphate N-acetyltransferase: LC508_01490.
Step 4: N-Acetyl-alpha-D-glucosamine 1-phosphate <=> UDP-N-acetyl-alpha-D-glucosamine. UTP + N-Acetyl-alpha-D-glucosamine 1-phosphate <=> Diphosphate + UDP-N-acetyl-alpha-D-glucosamine (R00416, EC 2.7.7.23). Catalysed by bifunctional UDP-N-acetylglucosamine pyrophosphorylase / glucosamine-1-phosphate N-acetyltransferase: LC508_01490.
Step 5: UDP-N-acetyl-alpha-D-glucosamine <=> UDP-N-acetyl-3-(1-carboxyvinyl)-D-glucosamine. Phosphoenolpyruvate + UDP-N-acetyl-alpha-D-glucosamine <=> UDP-N-acetyl-3-(1-carboxyvinyl)-D-glucosamine + Orthophosphate (R00660, EC 2.5.1.7). Catalysed by UDP-N-acetylglucosamine 1-carboxyvinyltransferase: LC508_20600, murA (LC508_27075).
Step 6: UDP-N-acetyl-3-(1-carboxyvinyl)-D-glucosamine <=> UDP-N-acetylmuramate. UDP-N-acetylmuramate + NAD+ <=> UDP-N-acetyl-3-(1-carboxyvinyl)-D-glucosamine + NADH + H+ (R03191, EC 1.3.1.98). Catalysed by UDP-N-acetylmuramate dehydrogenase: murB (LC508_14290). Alternatively: UDP-N-acetylmuramate + NADP+ <=> UDP-N-acetyl-3-(1-carboxyvinyl)-D-glucosamine + NADPH + H+ (R03192, EC 1.3.1.98). Catalysed by UDP-N-acetylmuramate dehydrogenase: murB.

Reaction sequence 11
Step 1: Chorismate <=> Anthranilate. Chorismate + Ammonia <=> Anthranilate + Pyruvate + H2O (R00985, EC 4.1.3.27). Catalysed by anthranilate synthase component I: trpE (LC508_03375); anthranilate synthase/phosphoribosyltransferase: LC508_03380. Alternatively: Chorismate + L-Glutamine <=> Anthranilate + Pyruvate + L-Glutamate (R00986, EC 4.1.3.27). Catalysed by anthranilate synthase component I: trpE; anthranilate synthase/phosphoribosyltransferase: LC508_03380.
Step 2: Anthranilate <=> N-(5-Phospho-D-ribosyl)anthranilate. N-(5-Phospho-D-ribosyl)anthranilate + Diphosphate <=> Anthranilate + 5-Phospho-alpha-D-ribose 1-diphosphate (R01073, EC 2.4.2.18). Catalysed by anthranilate synthase/phosphoribosyltransferase: LC508_03380.
Step 3: N-(5-Phospho-D-ribosyl)anthranilate <=> 1-(2-Carboxyphenylamino)-1-deoxy-D-ribulose 5-phosphate (R03509, EC 5.3.1.24). Catalysed by phosphoribosylanthranilate isomerase: LC508_03390.
Step 4: 1-(2-Carboxyphenylamino)-1-deoxy-D-ribulose 5-phosphate <=> Indoleglycerol phosphate. 1-(2-Carboxyphenylamino)-1-deoxy-D-ribulose 5-phosphate <=> Indoleglycerol phosphate + CO2 + H2O (R03508, EC 4.1.1.48). Catalysed by indole-3-glycerol phosphate synthase: trpC (LC508_03385).
Step 5: Indoleglycerol phosphate <=> L-Tryptophan. L-Serine + Indoleglycerol phosphate <=> L-Tryptophan + D-Glyceraldehyde 3-phosphate + H2O (R02722, EC 4.2.1.20). Catalysed by tryptophan synthase alpha chain: trpA (LC508_03400); tryptophan synthase beta chain: trpB (LC508_01420), trpB (LC508_03395); tryptophan synthase beta chain: LC508_07610.

Reaction sequence 12
Step 1: L-Glutamine <=> Carbamoyl phosphate. 2 ATP + L-Glutamine + HCO3- + H2O <=> 2 ADP + Orthophosphate + L-Glutamate + Carbamoyl phosphate (R00575, EC 6.3.5.5). Catalysed by carbamoyl-phosphate synthase large subunit: carB (LC508_01680), carB (LC508_26930); carbamoyl-phosphate synthase small subunit: LC508_26925.

This pathway is Metabolic pathways - Blautia parvula.
KEGG pathway blar01100
Class: Pathway map
